One subsystem of Path2Models BMID000000140774, a genome-scale metabolic model of Enterobacter cloacae subsp. cloacae (strain ATCC 13047 / DSM 30054 / NBRC 13535 / NCDC 279-56): 32 reactions and 21 genes.
The model assigns no subsystems; reactions are grouped by the KEGG pathway of their KEGG reaction, so a group may be only a fragment of its pathway. Arrows are two-way because the pipeline did not curate directions.

- H2O + D-glyceraldehyde 3-phosphate + L-tryptophan zwitterion ⇌ L-serine + (1S,2R)-1-C-(indol-3-yl)glycerol 3-phosphate(2-) in the intracellular. L-serine hydro-lyase [adding 1-C-(indol-3-yl)glycerol 3-phosphate; L-tryptophan and glyceraldehyde-3-phosphate-forming] (EC 4.2.1.20), encoded by ECL_01725 or ECL_01726.
- indole + D-glyceraldehyde 3-phosphate ⇌ (1S,2R)-1-C-(indol-3-yl)glycerol 3-phosphate(2-) in the intracellular. (1S,2R)-1-C-(indol-3-yl)glycerol 3-phosphate D-glyceraldehyde-3-phosphate-lyase (EC 4.1.2.8, 4.2.1.20), encoded by ECL_01725.
- H(+) + 1-(2-carboxylatophenylamino)-1-deoxy-D-ribulose 5-phosphate(3-) ⇌ CO(2) + H2O + (1S,2R)-1-C-(indol-3-yl)glycerol 3-phosphate(2-) in the intracellular. 1-(2-Carboxyphenylamino)-1-deoxy-D-ribulose-5-phosphate carboxy-lyase(cyclizing) (EC 4.1.1.48), encoded by ECL_01727.
- H(+) + prephenate ⇌ CO(2) + H2O + keto-phenylpyruvate in the intracellular. prephenate hydro-lyase (decarboxylating; phenylpyruvate-forming) (EC 1.3.1.12, 4.2.1.51, 4.2.1.91), encoded by ECL_03929.
- H(+) + L-arogenate(1-) ⇌ CO(2) + H2O + L-phenylalanine in the intracellular. L-arogenate hydro-lyase (decarboxylating; L-phenylalanine-forming) (EC 4.2.1.51, 4.2.1.91), encoded by ECL_03929.
- prephenate + NAD(+) ⇌ NADH(2-) + CO(2) + 3-(4-hydroxyphenyl)pyruvate in the intracellular. Prephenate:NAD+ oxidoreductase(decarboxylating) (EC 1.3.1.12, 1.3.1.43, 1.3.1.52), encoded by ECL_03931.
- 2-oxoglutarate + L-tyrosine zwitterion ⇌ 3-(4-hydroxyphenyl)pyruvate + L-glutamate in the intracellular. L-tyrosine:2-oxoglutarate aminotransferase (EC 2.6.1.1, 2.6.1.5, 2.6.1.57, 2.6.1.9), encoded by ECL_02725 or ECL_03341 or ECL_00312.
- CO(2) + 3-(4-hydroxyphenyl)pyruvate + NADPH ⇌ NADP(+) + prephenate in the intracellular. Prephenate:NADP+ oxidoreductase(decarboxylating) (EC 1.3.1.13, 1.3.1.43), encoded by ECL_03931.
- H(+) + NADPH + 3-Dehydroshikimate ⇌ NADP(+) + shikimate in the intracellular. Shikimate:NADP+ 3-oxidoreductase (EC 1.1.1.25, 1.1.1.282), encoded by ECL_04658 or ECL_02057.
- H(+) + 3-phosphoshikimate + ADP ⇌ ATP + shikimate in the intracellular. ATP:shikimate 3-phosphotransferase (EC 2.7.1.71), encoded by ECL_01146 or ECL_04752.
- 3-Dehydroshikimate + pyrroloquinoline quinol(3-) ⇌ pyrroloquinoline quinone + shikimate in the intracellular. Shikimate:pyrroloquinoline-quinone 3-oxidoreductase (EC 1.1.5.8, 1.1.99.25), encoded by ECL_02057 or ECL_04658.
- (-)-quinate + pyrroloquinoline quinone ⇌ (-)-3-dehydroquinate + pyrroloquinoline quinol(3-) in the intracellular. Quinate:pyrroloquinoline-quinone 3-oxidoreductase (EC 1.1.5.8, 1.1.99.25), encoded by ECL_02057.
- H2O + 3-Dehydroshikimate ⇌ (-)-3-dehydroquinate in the intracellular. 3-Dehydroquinate hydro-lyase (EC 4.2.1.10), encoded by ECL_04639.
- (-)-3-dehydroquinate + phosphate ⇌ 7-phospho-2-dehydro-3-deoxy-D-arabino-heptonate in the intracellular. 2-Dehydro-3-deoxy-D-arabino-heptonate 7-phosphate phosphate-lyase (cyclyzing) (EC 4.2.3.4, 4.6.1.3), encoded by ECL_04751.
- H2O + D-erythrose 4-phosphate(2-) + phosphoenolpyruvate ⇌ 7-phospho-2-dehydro-3-deoxy-D-arabino-heptonate + phosphate in the intracellular. Phosphoenolpyruvate:D-erythrose-4-phosphate C-(1-carboxyvinyl)transferase (phosphate hydrolysing, 2-carboxy-2-oxoethyl-forming) (EC 2.5.1.54, 4.1.2.15), encoded by ECL_02394 or ECL_02983 or ECL_03932.
- H(+) + NADH(2-) + 3-Dehydroshikimate ⇌ shikimate + NAD(+) in the intracellular. shikimate:NAD+ 3-oxidoreductase (EC 1.1.1.-, 1.1.1.25, 1.1.1.282), encoded by ECL_02057 or ECL_04658.
- H2O + NAD(+) + L-phenylalanine ⇌ H(+) + NADH(2-) + NH4(+) + keto-phenylpyruvate in the intracellular. L-phenylalanine:NAD+ oxidoreductase (deaminating) (EC 1.4.1.20, 1.4.1.9), encoded by ECL_00312 or ECL_02725 or ECL_03341.
- H(+) + anthranilate + H2O + pyruvate ⇌ NH4(+) + chorismate(2-) in the intracellular. chorismate pyruvate-lyase (amino-accepting; anthranilate-forming) (EC 4.1.3.27), encoded by ECL_01728 or ECL_01729.
- chorismate(2-) + phosphate ⇌ 5-O-(1-carboxylatovinyl)-3-phosphonatoshikimate in the intracellular. 5-O-(1-Carboxyvinyl)-3-phosphoshikimate phosphate-lyase (chorismate-forming) (EC 4.2.3.5), encoded by ECL_03678.
- 3-phosphoshikimate + phosphoenolpyruvate ⇌ 5-O-(1-carboxylatovinyl)-3-phosphonatoshikimate + phosphate in the intracellular. Phosphoenolpyruvate:3-phosphoshikimate 5-O-(1-carboxyvinyl)-transferase (EC 2.5.1.19), encoded by ECL_02745.
- H(+) + anthranilate + pyruvate + L-glutamate ⇌ chorismate(2-) + L-glutamine zwitterion in the intracellular. Chorismate pyruvate-lyase (amino-accepting) (EC 4.1.3.27), encoded by ECL_01728 or ECL_01729.
- chorismate(2-) ⇌ prephenate in the intracellular. Chorismate pyruvatemutase (EC 5.4.99.5), encoded by ECL_03929 or ECL_03931.
- oxaloacetate + L-arogenate(1-) ⇌ L-aspartate(1-) + prephenate in the intracellular. L-arogenate:2-oxoglutarate aminotransferase (EC 2.6.1.57, 2.6.1.78), encoded by ECL_00312.
- 2-oxoglutarate + L-arogenate(1-) ⇌ prephenate + L-glutamate in the intracellular. L-arogenate:2-oxoglutarate aminotransferase (EC 2.6.1.79), encoded by ECL_00312.
- 2-oxoglutarate + L-phenylalanine ⇌ keto-phenylpyruvate + L-glutamate in the intracellular. L-Phenylalanine:2-oxoglutarate aminotransferase (EC 2.6.1.1, 2.6.1.24, 2.6.1.42, 2.6.1.5, 2.6.1.57, 2.6.1.58, 2.6.1.60, 2.6.1.7, 2.6.1.9), encoded by ECL_00312 or ECL_03341 or ECL_02725.
- H2O + dioxygen + L-phenylalanine ⇌ NH4(+) + keto-phenylpyruvate + hydrogen peroxide in the intracellular. L-Phenylalanine:oxygen oxidoreductase (deaminating) (EC 1.4.3.2), encoded by ECL_00312 or ECL_02725 or ECL_03341.
- H(+) + H2O + dioxygen + L-tyrosine zwitterion ⇌ H(+) + NH4(+) + 3-(4-hydroxyphenyl)pyruvate + hydrogen peroxide in the intracellular. L-Tyrosine:oxygen oxidoreductase (deaminating) (EC 1.4.3.2), encoded by ECL_00312 or ECL_02725 or ECL_03341.
- pyruvate + L-tyrosine zwitterion ⇌ 3-(4-hydroxyphenyl)pyruvate + L-alanine zwitterion in the intracellular. L-tyrosine:pyruvate aminotransferase (EC 2.6.1.58), encoded by ECL_00312 or ECL_02725 or ECL_03341.
- pyruvate + L-phenylalanine ⇌ keto-phenylpyruvate + L-alanine zwitterion in the intracellular. L-phenylalanine:pyruvate aminotransferase (EC 2.6.1.58), encoded by ECL_00312 or ECL_02725 or ECL_03341.
- H2O + L-tryptophan zwitterion ⇌ indole + L-serine in the intracellular. L-serine hydro-lyase (adding indole; L-tryptophan-forming) (EC 4.2.1.122, 4.2.1.20), encoded by ECL_01726 or ECL_01725.
- anthranilate + 5-phosphoribosyl diphosphate ⇌ diphosphate(3-) + N-(5-phosphonato-beta-D-ribosyl)anthranilate in the intracellular. N-(5-Phospho-D-ribosyl)anthranilate:pyrophosphate phosphoribosyl-transferase (EC 2.4.2.18), encoded by ECL_01728.
- N-(5-phosphonato-beta-D-ribosyl)anthranilate ⇌ 1-(2-carboxylatophenylamino)-1-deoxy-D-ribulose 5-phosphate(3-) in the intracellular. N-(5-Phospho-beta-D-ribosyl)anthranilate ketol-isomerase (EC 5.3.1.24), encoded by ECL_01727.

Genes: ECL_01725, ECL_01726, ECL_02725, ECL_03341, ECL_00312, ECL_02394, ECL_02983, ECL_03932, ECL_03678, ECL_01727, ECL_01728, ECL_01729, ECL_03929, ECL_03931, ECL_02745, ECL_01146, ECL_04752, ECL_04658, ECL_02057, ECL_04639, ECL_04751

Subsystem: Phenylalanine, tyrosine and tryptophan biosynthesis